maranas_iVS941_09292015.sbml3 (dengxiao01/model_contorl), a genome-scale metabolic model of Methanosarcina acetivorans C2A: subsystems with one or two reactions
The model file names no subsystems; reactions are grouped by the subsystem or pathway that their identifiers have in BiGG, VMH, KEGG or MetaCyc, so a group may be only a fragment of its pathway.

Glutamate metabolism
1. mnxr100098c3, EC 1.6.4.2, 1.8.1.7, 1.8.4.2
   H(+) + glutathione disulfide + NADPH <=> 2 glutathione + NADP(+)  (cytoplasm)
   Genes: MA_RS05330 [MA1019] or MA_RS08565 [MA1652] or MA_RS20935 [MA4013]

Nitrogen metabolism
1. mnxr100482c3, EC 4.2.1.1
   CO2 + H2O <=> H(+) + hydrogencarbonate  (cytoplasm)
   Genes: MA_RS05725 [MA1098] or MA_RS13190 [MA2536]
2. mnxr102063c3, EC 1.7.1.4
   nitrite + 5 H(+) + 3 NADPH => 3 NADP(+) + NH4(+) + 2 H2O  (cytoplasm)
   Genes: MA_RS03595 [MA0685] or MA_RS16545 [MA3165] or MA_RS16555 [MA3167]

Photorespiration/Glyoxylate Degredation
1. mnxr102233c3, EC 4.1.1.2
   H(+) + oxalate => CO2 + formate  (cytoplasm)

Amino Acid Metabolism
1. mnxr102316c3, EC 6.2.1.-
   ATP + CoA + 4-hydroxyphenylacetate => diphosphate + AMP + 4 Hydroxyphenylacetyl CoA  (cytoplasm)
   Genes: MA_RS08960 [MA1725] or MA_RS11640 [MA2244] or MA_RS20100 [MA3853]
2. mnxr145884c3
   (indol-3-yl)acetate + ATP + CoA => diphosphate + AMP + S-2-(indol-3-yl)acetyl-CoA  (cytoplasm)
   Genes: MA_RS08960 [MA1725] or MA_RS11640 [MA2244] or MA_RS20100 [MA3853]

TCA cycle
1. mnxr102391c3, EC 6.4.1.1
   pyruvate + ATP + hydrogencarbonate => H(+) + ADP + oxaloacetate + phosphate  (cytoplasm)
   Genes: oadA [MA0674] and MA_RS03545 [MA0675]

Glycine and Serine Metabolism
1. mnxr152921c3, EC 1.1.1.272, 1.1.1.399
   NADH + 2-oxoglutarate <=> (S)-2-Hydroxyglutarate + NAD(+)  (cytoplasm)
   Genes: MA_RS19105 [MA3665]
2. mnxr102527c3, EC 1.1.1.95
   (2R)-3-phosphoglycerate + NAD(+) => NADH + H(+) + 3-phosphooxypyruvate  (cytoplasm)
   Genes: serA [MA0592] or MA_RS06920 [MA1334]

Glycolysis/Gluconeogenesis/Entner-Doudoroff pathway
1. mnxr102547c3, EC 5.4.2.1, 5.4.2.11, 5.4.2.12
   (2R)-2-phosphoglycerate <=> (2R)-3-phosphoglycerate  (cytoplasm)
   Genes: gpmI [MA2671] or MA_RS17560 [MA3365] or gpmI [MA4007]
2. mnxr192018c3, EC 5.4.2.2, 5.4.2.5, 5.4.2.8
   D-glucose 6-phosphate <=> D-glucopyranose 1-phosphate  (cytoplasm)
   Genes: MA_RS02360 [MA0451] or MA_RS20210 [MA3875]

Glyoxylate and dicarboxylate metabolism
1. mnxr104721c3, EC 1.1.1.93
   (2R,3S)-tartrate + NAD(+) <=> NADH + H(+) + 2-hydroxy-3-oxosuccinate  (cytoplasm)
   Genes: MA_RS22840 [MA4367]

Cysteine Metabolism
1. mnxr104954c3
   thiosulfate + H2 => hydrogen sulfide + 2 H(+) + sulfite  (cytoplasm)
2. mnxr145903c3, EC 1.8.4.8
   3'-phosphoadenylyl sulfate + Thioredoxin => adenosine 3',5'-bisphosphate + sulfite + thioredoxin disulfide  (cytoplasm)
   Genes: MA_RS15180 [MA2894]

Phenylalanine metabolism
1. mnxr107243c3, EC 2.1.1.104
   (S)-S-adenosyl-L-methionine + (E)-caffeoyl-CoA <=> S-adenosyl-L-homocysteine + H(+) + (E)-feruloyl-CoA  (cytoplasm)
   Genes: MA_RS03700 [MA0707]

Glycerophospholipid metabolism
1. mnxr107293c3, EC 2.1.1.17
   (S)-S-adenosyl-L-methionine + phosphatidylethanolamine <=> S-adenosyl-L-homocysteine + phosphatidyl-N-methylethanolamine  (cytoplasm)
   Genes: MA_RS04020 [MA0769] or MA_RS22180 [MA4248]

Caprolactam degradation
1. mnxr107392c3, EC 1.1.1.1, 1.1.1.163, 1.1.1.184, 1.1.1.245, 1.1.1.90
   NADH + H(+) + cyclohexanone <=> cyclohexanol + NAD(+)  (cytoplasm)
   Genes: MA_RS02500 [MA0479]

Aminobenzoate degradation
1. mnxr111323c3, EC 5.4.99.-
   H(+) + 3-hydroxyanthranilate <=> 2-hydroxylaminobenzoic acid  (cytoplasm)
   Genes: MA_RS07510 [MA1447]

manganese oxidation I
1. mnxr134184c3, EC 1.11.1.13
   H2O2 <=> 2 H2O  (cytoplasm)
   Genes: MA_RS07405 [MA1426]

Thiamine metabolism
1. mnxr136111c3
   5-amino-1-(5-phospho-beta-D-ribosyl)imidazole => 4-amino-5-hydroxymethyl-2-methylpyrimidine + glycolaldehyde + phosphate  (cytoplasm)
   Genes: thiC [MA0261] or thiC [MA1790] or thiC [MA4329]

Tetrahydrobiopterin
1. mnxr141260c3, EC 4.2.3.12
   7,8-dihydroneopterin 3'-triphosphate => H(+) + triphosphate + 6-pyruvoyl-5,6,7,8-tetrahydropterin  (cytoplasm)
   Genes: queD [MA0956] or queD [MA4196]

Galactose metabolism
1. mnxr144933c3, EC 2.7.7.10, 2.7.7.64, 2.7.7.9
   UTP + alpha-D-galactose 1-phosphate + H(+) <=> UDP-alpha-D-galactose + diphosphate  (cytoplasm)
   Genes: MA_RS19180 [MA3680]

Carbon fixation
1. mnxr144949c3, EC 1.2.1.13, 1.2.1.59
   (2R)-3-phospho-glyceroyl phosphate + 3 H(+) + NADPH <=> NADP(+) + glyceraldehyde 3-phosphate + phosphate  (cytoplasm)

Glycine, serine and threonine metabolism
1. mnxr145096c3, EC 6.1.1.14
   glycine + ATP + a tRNAGly => diphosphate + AMP + Glycyl-tRNA(Gly)  (cytoplasm)
   Genes: glyS [MA0097]

Cholesterol metabolism
1. mnxr145223c3, EC 2.3.3.10, 4.1.3.5
   acetoacetyl-CoA + acetyl-CoA + H2O => (3S)-hydroxy-3-methylglutaryl-CoA + H(+) + CoA  (cytoplasm)
   Genes: MA_RS21095 [MA4041]
2. mnxr153608c3, EC 2.5.1.29
   (2E,6E)-farnesyl diphosphate + isopentenyl diphosphate => diphosphate + (2E,6E,10E)-geranylgeranyl diphosphate  (cytoplasm)
   Genes: MA_RS03185 [MA0606] or MA_RS09525 [MA1831] or uppS [MA3723] or MA_RS21655 [MA4150] or MA_RS23015 [MA4402]

One carbon pool by folate
1. mnxr145718c3, EC 1.5.1.20, 1.5.1.53
   (6R)-5,10-methylene-5,6,7,8-tetrahydrofolate + H(+) + NADPH => (6S)-5-methyl-5,6,7,8-tetrahydrofolate + NADP(+)  (cytoplasm)
   Genes: MA_RS18370 [MA3514]
2. mnxr165700c3, EC 2.1.2.2
   N(2)-formyl-N(1)-(5-phospho-beta-D-ribosyl)glycinamide + (6S)-5,6,7,8-tetrahydrofolate + H(+) <=> (6S)-10-formyltetrahydrofolate + N(1)-(5-phospho-beta-D-ribosyl)glycinamide  (cytoplasm)
   Genes: purN [MA0316] or purN [MA3522]

Sterol Biosynthesis
1. mnxr146087c3, EC 2.7.4.2
   ATP + (R)-5-phosphomevalonate => ADP + (R)-5-diphosphomevalonate  (cytoplasm)
2. mnxr153392c3, EC 4.1.1.33
   ATP + (R)-5-diphosphomevalonate => CO2 + ADP + isopentenyl diphosphate + phosphate  (cytoplasm)

Pyrimidine synthesis
1. mnxr146350c3, EC 1.17.4.2
   UTP + Thioredoxin => dUTP + thioredoxin disulfide + H2O  (cytoplasm)
   Genes: nrdD [MA0072]

Pentose phosphate pathway
1. mnxr146501c3, EC 2.2.1.2
   beta-D-fructose 6-phosphate + 2 H(+) + D-erythrose 4-phosphate <=> D-sedoheptulose 7-phosphate + glyceraldehyde 3-phosphate  (cytoplasm)

D-Glutamine and D-glutamate metabolism
1. mnxr146663c3, EC 6.3.2.9
   H(+) + ADP + UDP-N-acetyl-alpha-D-muramoyl-L-alanyl-D-glutamate + phosphate <=> D-glutamate + ATP + UDP-N-acetyl-alpha-D-muramoyl-L-alanine  (cytoplasm)
   Genes: cfbE [MA3630]

Lipopolysaccharide biosynthesis
1. mnxr146734c3, EC 3.6.1.54
   UMP + 2 H(+) + 2-N,3-O-bis[(3R)-3-hydroxytetradecanoyl]-alpha-D-glucosaminyl 1-phosphate <=> UDP-2-N,3-O-bis[(3R)-3-hydroxytetradecanoyl]-alpha-D-glucosamine + H2O  (cytoplasm)
   Genes: MA_RS08330 [MA1602] or MA_RS20815 [MA3990]

N-Glycan biosynthesis
1. mnxr147131c3, EC 2.4.1.83
   GDP + H(+) + dolichyl beta-D-mannosyl phosphate <=> GDP-alpha-D-mannose + dolichyl phosphate  (cytoplasm)
   Genes: MA_RS05570 [MA1068] or MA_RS06175 [MA1187] or MA_RS11255 [MA2169] or aglJ [MA4330]

fatty acid elongation -- saturated
1. mnxr147805c3, EC 1.1.1.-, 1.1.1.100
   NADP(+) + (3R)-3-Hydroxyacyl-[acyl-carrier protein] <=> a 3-oxoacyl-[acp] + NADPH  (cytoplasm)
   Genes: MA_RS14020 [MA2686]

Primary bile acid biosynthesis
1. mnxr147835c3, EC 3.5.1.24, 3.5.1.74
   taurocholate + H2O <=> taurine + cholate  (cytoplasm)
   Genes: bsh [MA0755]

Chlorocyclohexane and chlorobenzene degradation
1. mnxr148442c3, EC 3.1.1.45
   maleylacetate + 2 H(+) <=> cis-4-carboxymethylenebut-2-en-4-olide + H2O  (cytoplasm)
   Genes: MA_RS20465 [MA3920]

Valine, leucine and isoleucine biosynthesis
1. mnxr148444c3, EC 4.2.1.35
   (3R)-citramalate <=> 2-methylmaleate + H2O  (cytoplasm)
   Genes: MA_RS03385 [MA0642]

Benzoate degradation
1. mnxr151145c3, EC 4.1.1.44
   CO2 + (4,5-dihydro-5-oxofuran-2-yl)-acetate <=> H(+) + (R)-2-(carboxymethyl)-5-oxo-2,5-dihydro-2-furoate  (cytoplasm)
   Genes: MA_RS02150 [MA0409] or MA_RS10710 [MA2059] or MA_RS20590 [MA3946] or MA_RS20620 [MA3953] or MA_RS21250 [MA4072]

Folate biosynthesis
1. mnxr151400c3, EC 4.1.2.25
   a 7,8-dihydroneopterin => 6-hydroxymethyl-7,8-dihydropterin + glycolaldehyde  (cytoplasm)

Methionine Metabolism
1. mnxr151437c3, EC 2.1.1.98
   (S)-S-adenosyl-L-methionine + 2-(3-Carboxy-3-aminopropyl)-L-histidine => S-adenosyl-L-homocysteine + 2 3 Carboxy 3 methylammonio propyl L histidine  (cytoplasm)
   Genes: dph5 [MA1370]

Cofactor and Prosthetic Group Biosynthesis, Porphyrin and Chlorophyll Metabolism
1. mnxr151667c3, EC 6.6.1.2
   ATP + Hydrogenobyrinate a,c diamide + Co(2+) + H2O => ADP + Cob(II)yrinate a,c diamide + phosphate  (cytoplasm)
   Genes: MA_RS01830 [MA0346] or MA_RS01840 [MA0348] or MA_RS02010 [MA0383] or cobN [MA0384] or cobN [MA0385] or MA_RS02030 [MA0386] or cobN [MA0872] or cobN [MA0882] or MA_RS22425 [MA4295] or MA_RS23120 [MA4424] or MA_RS24220 [MA4643]

Pentose and glucuronate interconversions
1. mnxr151708c3, EC 5.3.1.-
   beta-L-lyxopyranose <=> Lyxulose  (cytoplasm)
   Genes: MA_RS00390 [MA0076]

Nucleotide sugar metabolism
1. mnxr152254c3, EC 5.1.3.2
   UDP-alpha-D-glucose <=> UDP-alpha-D-galactose  (cytoplasm)
   Genes: MA_RS06165 [MA1185] or MA_RS23290 [MA4460] or MA_RS23310 [MA4464]

Glycerolipid metabolism
1. mnxr152321c3, EC 2.4.1.315, 2.4.1.336
   UDP + a 1,2-diacyl-3-O-(beta-D-glucopyranosyl)-sn-glycerol <=> UDP-alpha-D-glucose + 1,2-Diacyl-sn-glycerol  (cytoplasm)
   Genes: MA_RS06155 [MA1183]
2. mnxr97361c3, EC 2.7.1.29
   H(+) + ADP + dihydroxyacetone phosphate <=> ATP + dihydroxyacetone  (cytoplasm)
   Genes: MA_RS00695 [MA0132]

4-hydroxyphenylacetate degradation
1. mnxr152376c3, EC 4.1.1.68
   CO2 + cis-2-oxohept-3-enedioic acid <=> 5-Carboxy-2-oxohept-3-enedioate  (cytoplasm)
   Genes: MA_RS03070 [MA0585]

Fatty acid biosynthesis
1. mnxr152847c3, EC 2.3.1.-, 2.3.1.38, 2.3.1.85, 2.3.1.86
   acetyl-CoA + Acyl-carrier protein <=> CoA + Acetyl-[acyl-carrier protein]  (cytoplasm)
   Genes: MA2174

Alternate Carbon
1. mnxr152852c3, EC 2.1.1.144
   (S)-S-adenosyl-L-methionine + trans-aconitate => S-adenosyl-L-homocysteine + E-3-carboxy-2-pentenedioate 6-methyl ester  (cytoplasm)
   Genes: MA_RS09365 [MA1801]

Cofactor biosynthesis: Biotin biosynthesis
1. mnxr152974c3, EC 2.6.1.62
   (S)-S-adenosyl-L-methionine + (S)-8-amino-7-oxononanoate <=> (7R,8S)-7,8-diammoniononanoate + S-Adenosyl-4-methylthio-2-oxobutanoate  (cytoplasm)

Biomass and maintenance functions
1. mnxr153054c3, EC 2.3.1.193, 2.7.1.1, 2.7.1.2, 2.7.11.24, 3.1.3.1, 3.1.3.2, 3.1.3.29, 3.4.21.53, 3.6.1.-, 3.6.1.15, 3.6.1.3, 3.6.1.5, 3.6.1.8, 3.6.2.1, 3.6.3.1, 3.6.3.10, 3.6.3.11, 3.6.3.12, 3.6.3.14, 3.6.3.15, 3.6.3.16, 3.6.3.17, 3.6.3.18, 3.6.3.19, 3.6.3.2, 3.6.3.20, 3.6.3.21, 3.6.3.22, 3.6.3.23, 3.6.3.24, 3.6.3.25, 3.6.3.26, 3.6.3.27, 3.6.3.28, 3.6.3.29, 3.6.3.3, 3.6.3.30, 3.6.3.31, 3.6.3.32, 3.6.3.33, 3.6.3.34, 3.6.3.35, 3.6.3.36, 3.6.3.37, 3.6.3.38, 3.6.3.39, 3.6.3.4, 3.6.3.40, 3.6.3.41, 3.6.3.42, 3.6.3.43, 3.6.3.44, 3.6.3.46, 3.6.3.47, 3.6.3.48, 3.6.3.49, 3.6.3.5, 3.6.3.50, 3.6.3.51, 3.6.3.52, 3.6.3.53, 3.6.3.54, 3.6.3.55, 3.6.3.6, 3.6.3.7, 3.6.3.8, 3.6.3.9, 3.6.4.1, 3.6.4.10, 3.6.4.11, 3.6.4.12, 3.6.4.13, 3.6.4.2, 3.6.4.3, 3.6.4.4, 3.6.4.5, 3.6.4.6, 3.6.4.7, 3.6.4.8, 3.6.4.9, 5.6.1.1, 5.6.1.7, 5.6.1.8, 7.1.2.1, 7.1.2.2, 7.6.2.1, 7.6.2.2
   H(+) + ADP + phosphate <=> ATP + H2O  (cytoplasm)
   Genes: MA_RS04120 [MA0788] or MA_RS21675 [MA4154] or MA_RS19310 [MA3706]

tRNA charging
1. mnxr153587c3, EC 2.1.2.9
   (6S)-10-formyltetrahydrofolate + L-Methionyl-tRNA (Met) => (6S)-5,6,7,8-tetrahydrofolate + N-Formylmethionyl-tRNA  (cytoplasm)
   Genes: MA_RS23905 [MA4583] or MA_RS23910 [MA4584]

Proline Metabolism
1. mnxr153703c3
   L-glutamate 5-semialdehyde <=> (S)-1-pyrroline-5-carboxylate + H(+) + H2O  (cytoplasm)

Lysine biosynthesis
1. mnxr188216c3, EC 2.3.3.14, 4.1.3.21
   acetyl-CoA + 2-oxoglutarate + H2O => (2R)-homocitrate + H(+) + CoA  (cytoplasm)
   Genes: MA_RS06370 [MA1225] or MA_RS06375 [MA1226] or MA_RS17445 [MA3342] or MA_RS19760 [MA3793] or MA_RS24085 [MA4615]

Nicotinate and nicotinamide metabolism
1. mnxr188491c3, EC 2.4.2.11
   5-phospho-alpha-D-ribose 1-diphosphate + H(+) + nicotinate <=> nicotinate beta-D-ribonucleotide + diphosphate  (cytoplasm)
   Genes: pncB [MA2533]
2. mnxr95841c3, EC 2.7.7.1, 2.7.7.18
   H(+) + beta-nicotinamide D-ribonucleotide + ATP => diphosphate + NAD(+)  (cytoplasm)
   Genes: MA_RS19440 [MA3731]

NAD Metabolism
1. mnxr188513c3, EC 2.7.7.1, 2.7.7.18
   nicotinate beta-D-ribonucleotide + H(+) + ATP => deamido-NAD(+) + diphosphate  (cytoplasm)
   Genes: MA_RS19440 [MA3731]

Purine metabolism (De novo)
1. mnxr188698c3, EC 6.3.4.13
   N(1)-(5-phospho-beta-D-ribosyl)glycinamide + H(+) + ADP + phosphate <=> 5-phospho-beta-D-ribosylamine + glycine + ATP  (cytoplasm)
   Genes: purD [MA3309]

Translation
1. mnxr188712c3, EC 3.2.-.-, 4.2.1.70
   alpha-D-ribose 5-phosphate + uracil <=> 2 H(+) + psi-UMP + H2O  (cytoplasm)
   Genes: truA [MA0208] or MA_RS05755 [MA1105]

Tryptophan metabolism
1. mnxr190494c3, EC 2.3.1.16, 2.3.1.38, 2.3.1.9
   2 acetyl-CoA => acetoacetyl-CoA + CoA  (cytoplasm)
   Genes: MA_RS21100 [MA4042]

Cofactor and Prosthetic Group Biosynthesis, Pantothenate and CoA Biosynthesis
1. mnxr190696c3, EC 2.7.7.3
   H(+) + (R)-4'-phosphopantetheine + ATP => 3'-dephospho-CoA + diphosphate  (cytoplasm)
   Genes: MA_RS18520 [MA3546]

Biotin metabolism
1. mnxr190726c3, EC 6.2.1.11, 6.3.4.10, 6.3.4.11, 6.3.4.15, 6.3.4.9
   H(+) + biotin + ATP => biotinyl-5'-AMP + diphosphate  (cytoplasm)
   Genes: MA_RS03550 [MA0676]

Fructose and mannose metabolism
1. mnxr191073c3, EC 4.1.2.13
   beta-D-fructose 1-phosphate <=> D-glyceraldehyde + dihydroxyacetone phosphate  (cytoplasm)
   Genes: MA_RS02300 [MA0439] or MA_RS13900 [MA2666] or MA_RS20300 [MA3889] or MA_RS23960 [MA4591]

Biosynthesis of steroids: Terpenoid backbone synthesis
1. mnxr191085c3, EC 2.5.1.1, 2.5.1.10, 2.5.1.29
   (2E)-geranyl diphosphate + isopentenyl diphosphate => (2E,6E)-farnesyl diphosphate + diphosphate  (cytoplasm)
   Genes: MA_RS03185 [MA0606] or MA_RS09525 [MA1831] or uppS [MA3723] or MA_RS23015 [MA4402]

TCA cycle;CO2 fixation
1. mnxr191121c3, EC 1.1.1.42
   CO2 + 2-oxoglutarate + NADPH <=> NADP(+) + isocitrate(3-)  (cytoplasm)
   Genes: MA_RS01080 [MA0201] or MA_RS19530 [MA3748] or MA_RS22270 [MA4265]

Cofactor biosynthesis: Riboflavin biosynthesis
1. mnxr192029c3, EC 2.5.1.9
   2 6,7-Dimethyl-8-(1-D-ribityl)lumazine => H(+) + riboflavin + 5-amino-6-(D-ribitylamino)uracil  (cytoplasm)
   Genes: ribC [MA1817] and ribH [MA1818]

Pyruvate Met
1. mnxr95427c3, EC 3.6.1.7
   acetyl phosphate + H2O => H(+) + acetate + phosphate  (cytoplasm)
   Genes: MA_RS17570 [MA3367]

Redox Metabolism
1. mnxr95732c3, EC 1.2.1.19, 1.2.1.3, 1.2.1.46, 1.2.1.5
   formaldehyde + NAD(+) + H2O => NADH + 2 H(+) + formate  (cytoplasm)
   Genes: MA_RS02185 [MA0417]

Propanoate metabolism
1. mnxr95897c3, EC 2.7.2.1, 2.7.2.14, 2.7.2.15, 2.7.2.7
   propanoate + ATP <=> propanoyl phosphate + ADP  (cytoplasm)
   Genes: MA_RS18805 [MA3606]

ROS Detoxification
1. mnxr96455c3, EC 1.11.1.21, 1.11.1.6, 1.14.18.1
   2 H2O2 <=> O2 + 2 H2O  (cytoplasm)
   Genes: katG [MA0972]

Secondary transporters
1. mnxr96460c2c3
   Ca(2+) [extracellular region] + Na(+) [cytoplasm] <=> Ca(2+) [cytoplasm] + Na(+) [extracellular region]
   Genes: MA_RS10455 [MA2008] or MA_RS14770 [MA2817]

Pyrimidine catabolism
1. mnxr97433c3, EC 3.5.2.2
   (R)-5,6-Dihydrothymine + H2O => (R)-3-Ureidoisobutyrate  (cytoplasm)
   Genes: MA_RS04470 [MA0858] or MA_RS15155 [MA2889] or MA_RS18285 [MA3497] or MA_RS18290 [MA3498] or MA_RS21940 [MA4203] or MA_RS22975 [MA4395] or MA_RS22980 [MA4396] or MA_RS23785 [MA4562] or MA_RS23790 [MA4563]